AGORA2 Cutibacterium acnes HL001PA1: Unassigned
Organism: Cutibacterium acnes HL001PA1
5 reactions and 18 genes.

1. Propanoate:CoA ligase (AMP-forming) irreversible
   ATP + H+ + Propionate -> Propinol adenylate + Diphosphate  (cytosol)
   Genes: HMPREF9603_RS04870

2. Propinol Adenylate:Coa Ligase (AMP-Forming) Ec:6.2.1.17 Ec:6.2.1.1
   Propinol adenylate + CoA <-> AMP + H+ + Propanoyl-CoA  (cytosol)
   Genes: HMPREF9603_RS04870

3. ATP:(R)-Glycerate 3-Phosphotransferase Ec:2.7.1.31
   ATP + D-glycerate -> 3-Phospho-D-glycerate + ADP + H+  (cytosol)
   Genes: (HMPREF9603_RS06960 or HMPREF9603_RS00185 or HMPREF9603_RS02090 or HMPREF9603_RS06750 or HMPREF9603_RS01910 or HMPREF9603_RS03310 or HMPREF9603_RS12335 or WP_075260464.1 or HMPREF9603_RS12330 or HMPREF9603_RS0111170 or HMPREF9603_RS12840 or HMPREF9603_RS02835 or HMPREF9603_RS03855 or HMPREF9603_RS12250) or (WP_002547222.1 or HMPREF9603_RS06405)

4. Isocitrate:NADP+ Oxidoreductase (Decarboxylating) Ec:1.1.1.42
   Isocitrate + NADP+ <-> oxalatosuccinate(3-) + H+ + NADPH  (cytosol)
   Genes: HMPREF9603_RS09465

5. Oxalosuccinate:NADP+ Oxidoreductase (Decarboxylating) Ec:1.1.1.42
   oxalatosuccinate(3-) + H+ -> 2-Oxoglutarate + CO2  (cytosol)
   Genes: HMPREF9603_RS09465